Model Exported from COBRA Toolbox (emilpaulitz/PCM): MetaCyc:trans-lycopene biosynthesis II (oxygenic phototrophs and green sulfur bacteria)
Organism: an organism or community that the file does not name
3 reactions and 2 genes.

1. 7,9,7',9'-tetracis-lycopene cis-trans-isomerase (R07512), EC 5.2.1.13
   7,9,7',9'-tetracis-Lycopene + 8.28144 prot_Q9M9Y8 => Lycopene  (chloroplast)
   Genes: At1g06820
   Rhea 30971, 30972; KEGG R07512; MetaNetX MNXR111133
   Note: Imported from aragem model, gpr from Uniprot

2. 9,15,9'-tricis-zeta-carotene cis-trans-isomerase (R09655), EC 5.2.1.12
   9,15,9'-tricis-zeta-Carotene + 1.42176 prot_Q9SAC0 => 9,9'-dicis-zeta-Carotene  (chloroplast)
   Genes: At1g10830
   Rhea 30967, 30968; KEGG R09655; MetaNetX MNXR113069

3. 9,15,9'-tricis-zeta-carotene cis-trans-isomerase (reversible) (R09655_REV), EC 5.2.1.12
   9,9'-dicis-zeta-Carotene + 1.42176 prot_Q9SAC0 => 9,15,9'-tricis-zeta-Carotene  (chloroplast)
   Genes: At1g10830
   Rhea 30967, 30968; KEGG R09655; MetaNetX MNXR113069